R_reduced_model_CF_WT_P4_Bio143 (LewisLabUCSD/iCHO3K): HISTIDINE METABOLISM
Organism: an organism or community that the file does not name
10 reactions and 21 genes.

1. histidase
   l-histidine → ammonium + urocanate c6h5n2o2  (cytosol)
   Genes: Hal

2. Urocanase, EC 4.2.1.49
   h2o + urocanate c6h5n2o2 → 4-imidazolone-5-propanoate  (cytosol)
   Genes: Uroc1

3. non-enzymatic
   3 h2o + 4-imidazolone-5-propanoate ⇌ proton + ammonium + 4-oxoglutaramate + formate  (cytosol)

4. imidazolonepropionase, EC 3.5.2, 3.5.2.7
   h2o + 4-imidazolone-5-propanoate → proton + n-formimidoyl-l-glutamate  (cytosol)
   Genes: Amdhd1

5. GAUGE-R02285
   proton [cytosol] + h2o [endoplasmic reticulum] + n-formimidoyl-l-glutamate [cytosol] ⇌ l-glutamate(1-) [cytosol] + formamide [cytosol]
   Genes: Gldc and (Gcsh or LOC100756550)

6. Glutamate formimidoyltransferase, EC 2.1.2.5, 4.3.1.4
   proton + 5,6,7,8-tetrahydrofolate + n-formimidoyl-l-glutamate → l-glutamate(1-) + 5-formiminotetrahydrofolate  (cytosol)
   Genes: Ftcd

7. histidine decarboxylase, EC 4.1.1.22, 4.1.1.28
   proton + l-histidine → co2 + histamine extracellular  (cytosol)
   Genes: Ddc or Hdc

8. S-Adenosyl-L-methionine:histamine N-tele-methyltransferase, EC 2.1.1.8
   s-adenosyl-l-methionine + histamine extracellular → proton + s-adenosyl-l-homocysteine + n-methylhistamine  (cytosol)
   Genes: LOC100759779 or LOC100761300

9. N-Methylhistamine:oxygen oxidoreductase (deaminating)
   h2o + o2 + n-methylhistamine → ammonium + hydrogen peroxide + 3-methylimidazole acetaldehyde  (cytosol)
   Genes: LOC100771382 or Aoc3 or Aoc2 or LOC100763954

10. 3-Methylimidazole acetaldehyde:NAD+ oxidoreductase
   h2o + nicotinamide adenine dinucleotide + 3-methylimidazole acetaldehyde → 2 proton + nicotinamide adenine dinucleotide - reduced + 3-methylimidazoleacetic acid  (cytosol)
   Genes: LOC100757371 or LOC100755596 or Maob or LOC100756470 or Aldh1a3 or Aldh3b2